blankName (saracardoso/Metabolic_Models): Transport reactions (part 12 of 22)
Organism: Homo sapiens
4034 reactions and 586 genes.

1893. MAR09652
   homovanillate [cytosol] => homovanillate [extracellular]

1894. MAR09656
   4-hydroxyretinoic acid [cytosol] => 4-hydroxyretinoic acid [extracellular] Closed in the default model.

1895. MAR09657
   3-deoxy-D-glycero-D-galacto-2-nonulosonic acid [cytosol] <=> 3-deoxy-D-glycero-D-galacto-2-nonulosonic acid [extracellular]

1896. MAR09659
   eumelanin [cytosol] => eumelanin [extracellular] Closed in the default model.

1897. MAR09720
   dolichol [cytosol] => dolichol [extracellular] Closed in the default model.

1898. MAR09728
   glycogen [cytosol] <=> glycogen [extracellular]

1899. MAR04312
   D-glucitol [cytosol] <=> D-glucitol [extracellular]
   Genes: ARCN1 or COPE or COPA or COPB1 or COPG2 or COPG1 or COPB2

1900. MAR08430
   creatine-phosphate [mitochondria] => creatine-phosphate [cytosol] Closed in the default model.

1901. Transport of Creatine Phosphate, Extracellular (Assumed Diffusion) (MAR09927)
   creatine-phosphate [cytosol] <=> creatine-phosphate [extracellular]

1902. MAR08070
   (S)-3-sulfolactate [mitochondria] => (S)-3-sulfolactate [cytosol]

1903. MAR08071
   (S)-3-sulfolactate [cytosol] => (S)-3-sulfolactate [extracellular] Closed in the default model.

1904. MAR09015
   SAM [cytosol] => SAM [mitochondria]
   Genes: SLC25A26
   Evidence: PMID 14674884 Closed in the default model.

1905. MAR09019
   CDP [cytosol] => CDP [mitochondria] Closed in the default model.

1906. MAR00166
   pentanoyl-CoA [cytosol] <=> pentanoyl-CoA [mitochondria]

1907. MAR00172
   heptanoyl-CoA [cytosol] => heptanoyl-CoA [mitochondria] Closed in the default model.

1908. MAR00175
   octanoyl-CoA [cytosol] <=> octanoyl-CoA [mitochondria]

1909. MAR00178
   nonanoyl-CoA [cytosol] => nonanoyl-CoA [mitochondria] Closed in the default model.

1910. MAR00182
   decanoyl-CoA [cytosol] <=> decanoyl-CoA [mitochondria]

1911. MAR00185
   undecanoyl-CoA [cytosol] => undecanoyl-CoA [mitochondria] Closed in the default model.

1912. MAR00578
   acyl-CoA pool [cytosol] => acyl-CoA pool [mitochondria]
   Evidence: PMID 1550861

1913. MAR00587
   CL pool [cytosol] <=> CL pool [mitochondria]

1914. MAR00962
   5(S)-HPETE [cytosol] <=> 5(S)-HPETE [mitochondria]

1915. MAR01145
   5-oxo-6-trans-LTB4 [cytosol] <=> 5-oxo-6-trans-LTB4 [mitochondria]

1916. MAR01173
   3-oxo-10(R)-hydroxy-octadeca-(6E,8E,12Z)-trienoate [cytosol] <=> 3-oxo-10(R)-hydroxy-octadeca-(6E,8E,12Z)-trienoate [mitochondria]

1917. MAR01187
   5-oxo-(6E)-12-epi-LTB4 [cytosol] <=> 5-oxo-(6E)-12-epi-LTB4 [mitochondria]

1918. MAR01215
   3-oxo-10(S)-hydroxy-octadeca-(6E,8E,12Z)-trienoate [cytosol] <=> 3-oxo-10(S)-hydroxy-octadeca-(6E,8E,12Z)-trienoate [mitochondria]

1919. MAR01243
   20-COOH-10,11-dihydro-LTB4 [cytosol] <=> 20-COOH-10,11-dihydro-LTB4 [mitochondria]

1920. MAR01267
   10,11-dihydro-LTB4-CoA [cytosol] => 10,11-dihydro-LTB4-CoA [mitochondria] Closed in the default model.

1921. MAR01284
   10,11-dihydro-12-epi-LTB4 [cytosol] <=> 10,11-dihydro-12-epi-LTB4 [mitochondria]

1922. MAR01572
   HMG-CoA [cytosol] => HMG-CoA [mitochondria] Closed in the default model.

1923. MAR01602
   5beta-cholestan-3alpha,7alpha,12alpha-triol [cytosol] => 5beta-cholestan-3alpha,7alpha,12alpha-triol [mitochondria]
   Evidence: PMID 12543708 Closed in the default model.

1924. MAR01925
   cholesterol-STAR [cytosol] => cholesterol-STAR [mitochondria] Closed in the default model.

1925. MAR01930
   isocaproic-aldehyde [mitochondria] => isocaproic-aldehyde [cytosol]

1926. MAR08100
   isocaproic-aldehyde [cytosol] <=> isocaproic-aldehyde [extracellular]

1927. MAR01936
   pregnenolone [cytosol] <=> pregnenolone [mitochondria]

1928. MAR01994
   11-deoxycortisol [cytosol] => 11-deoxycortisol [mitochondria]
   Evidence: PMID 15583024 Closed in the default model.

1929. MAR01997
   cortisol [cytosol] <=> cortisol [mitochondria]

1930. MAR02008
   11-deoxycorticosterone [cytosol] => 11-deoxycorticosterone [mitochondria]
   Evidence: PMID 15583024

1931. MAR02012
   aldosterone [mitochondria] => aldosterone [cytosol]

1932. MAR02013
   aldosterone [cytosol] <=> aldosterone [extracellular]

1933. MAR02065
   estrone-2,3-quinone [cytosol] => estrone-2,3-quinone [mitochondria] Closed in the default model.

1934. MAR02080
   estrone-3,4-quinone [cytosol] => estrone-3,4-quinone [mitochondria] Closed in the default model.

1935. MAR02094
   17beta-estradiol-3,4-quinone [cytosol] + H+ [inner mitochondria] => 17beta-estradiol-3,4-quinone [mitochondria] + H+ [mitochondria] Closed in the default model.

1936. MAR02105
   17beta-estradiol-2,3-quinone [cytosol] => 17beta-estradiol-2,3-quinone [mitochondria] Closed in the default model.

1937. MAR03762
   2-methyl-3-oxopropanoate [cytosol] <=> 2-methyl-3-oxopropanoate [mitochondria]

1938. MAR03789
   methylmalonate [cytosol] => methylmalonate [mitochondria] Closed in the default model.

1939. MAR03818
   L-glutamate 5-semialdehyde [cytosol] => L-glutamate 5-semialdehyde [mitochondria] Closed in the default model.

1940. MAR03946
   H2O2 [cytosol] => H2O2 [mitochondria] Closed in the default model.

1941. MAR03954
   aminoacetone [mitochondria] => aminoacetone [cytosol]

1942. Assumed Passive Diffusion into Extracellular Space (MAR11955)
   aminoacetone [extracellular] <=> aminoacetone [cytosol]

1943. MAR04205
   thiamin-PP [cytosol] + H+ [inner mitochondria] => H+ [mitochondria] + thiamin-PP [mitochondria] Closed in the default model.

1944. MAR04266
   nicotinamide D-ribonucleotide [cytosol] => nicotinamide D-ribonucleotide [mitochondria] Closed in the default model.

1945. MAR04684
   phenylacetaldehyde [cytosol] + H+ [inner mitochondria] => H+ [mitochondria] + phenylacetaldehyde [mitochondria] Closed in the default model.

1946. MAR04720
   pantetheine [cytosol] <=> pantetheine [mitochondria]

1947. MAR04729
   N-pantothenoylcysteine [cytosol] => N-pantothenoylcysteine [mitochondria] Closed in the default model.

1948. MAR04738
   2-aminoadipate 6-semialdehyde [cytosol] + L-2-aminoadipate [mitochondria] => 2-aminoadipate 6-semialdehyde [mitochondria] + L-2-aminoadipate [cytosol] Closed in the default model.

1949. MAR04754
   protoporphyrinogen IX [cytosol] => protoporphyrinogen IX [mitochondria]
   Genes: ABCB6 Closed in the default model.

1950. MAR04756
   protoporphyrin [cytosol] => protoporphyrin [mitochondria]
   Genes: ABCB6 Closed in the default model.

1951. MAR04760
   heme [cytosol] <=> heme [mitochondria]
   Genes: ABCB6
   Evidence: PMID 17785948

1952. MAR04843
   GDP [cytosol] + GTP [mitochondria] => GDP [mitochondria] + GTP [cytosol]
   Genes: ALDH3A1 or ALDH3B2 or ALDH1A3
   Evidence: PMID 11078702 Closed in the default model.

1953. MAR04850
   dUMP [mitochondria] => dUMP [cytosol]
   Evidence: PMID 12657464, 14519855, 16194150 Closed in the default model.

1954. MAR07859
   dUMP [cytosol] <=> dUMP [nucleus]

1955. MAR04870
   malonate [cytosol] + Pi [mitochondria] => malonate [mitochondria] + Pi [cytosol]
   Genes: SLC25A10
   Evidence: PMID 14598172, 10585886, 4424886, 4441366, 5099217, 8329439 Closed in the default model.

1956. MAR04871
   malonate [cytosol] + sulfate [mitochondria] => malonate [mitochondria] + sulfate [cytosol]
   Genes: SLC25A10
   Evidence: PMID 14598172, 10585886, 4424886, 4441366, 5099217, 8329439 Closed in the default model.

1957. MAR04872
   malonate [cytosol] + sulfite [mitochondria] => malonate [mitochondria] + sulfite [cytosol]
   Genes: SLC25A10
   Evidence: PMID 14598172, 10585886, 4424886, 4441366, 5099217, 8329439 Closed in the default model.

1958. MAR04874
   NH3 [cytosol] => NH3 [mitochondria]
   Evidence: PMID 3888072 Closed in the default model.

1959. MAR04888
   H2O [cytosol] => H2O [mitochondria]
   Genes: AQP8
   Evidence: PMID 3888072, 4684694 Closed in the default model.

1960. MAR04898
   O2 [cytosol] <=> O2 [mitochondria]

1961. MAR04905
   ATP [cytosol] + Pi [mitochondria] => ATP [mitochondria] + Pi [cytosol]
   Evidence: PMID 8132483 Closed in the default model.

1962. MAR04914
   CoA [cytosol] <=> CoA [mitochondria]
   Genes: SLC25A16 or SLC25A42
   Evidence: PMID 14598172, 19429682

1963. MAR04922
   CO2 [cytosol] <=> CO2 [mitochondria]
   Evidence: PMID 3888072, 911815

1964. MAR04951
   urea [cytosol] => urea [mitochondria]
   Genes: AQP9
   Evidence: PMID 10505683, 10747366, 11546670, 12571750, 12856182, 8514890, 9124577 Closed in the default model.

1965. MAR04979
   thymine [cytosol] => thymine [mitochondria]
   Evidence: PMID 12838422, 168203, 3728675, 8438778, 12006583, 14747464, 16595656, 17187757, 17279066, 6778226, 7479738, 7419607, 1260500 Closed in the default model.

1966. MAR04998
   dGMP [mitochondria] => dGMP [cytosol] Closed in the default model.

1967. MAR05014
   dihydrothymine [mitochondria] => dihydrothymine [cytosol]
   Evidence: PMID 1260500 Closed in the default model.

1968. Transport of 5, 6-Dihydrothymine, Sodium Symport (MAR09981), EC 3.1.1.4
   dihydrothymine [cytosol] + Na+ [cytosol] => Na+ [extracellular] + dihydrothymine [extracellular] Closed in the default model.

1969. Transport of 5, 6-Dihydrothymine, Diffusion (MAR09982), EC 3.1.1.4
   dihydrothymine [cytosol] => dihydrothymine [extracellular] Closed in the default model.

1970. MAR05022
   NH4+ [cytosol] => NH4+ [mitochondria]
   Genes: RHAG or RHBG or RHCG Closed in the default model.

1971. MAR05036
   guanosine [mitochondria] => guanosine [cytosol]
   Genes: SLC29A1
   Evidence: PMID 12838422, 12006583, 14747464, 16595656, 17187757, 17279066, 7479738

1972. MAR05037
   guanosine [cytosol] => guanosine [extracellular]
   Genes: SLC29A1 or SLC29A2
   Evidence: PMID 12838422, 12006583, 14747464, 16595656, 17187757, 17279066, 7479738 Closed in the default model.

1973. MAR05129
   guanosine [extracellular] + Na+ [extracellular] => guanosine [cytosol] + Na+ [cytosol]
   Genes: SLC28A2 or SLC28A3
   Evidence: PMID 12856181, 10772724

1974. MAR07729
   guanosine [cytosol] => guanosine [lysosome]
   Genes: SLC29A3 Closed in the default model.

1975. MAR06360
   guanosine [extracellular] + 2 Na+ [extracellular] => guanosine [cytosol] + 2 Na+ [cytosol]
   Genes: SLC28A3
   Evidence: PMID 12856181 Closed in the default model.

1976. Guanosine Transport in via Proton Symport Reversible (MAR09889)
   guanosine [extracellular] + H+ [extracellular] => guanosine [cytosol] + H+ [cytosol]
   Genes: SLC28A3 Closed in the default model.

1977. MAR05043
   Pi [cytosol] + H+ [inner mitochondria] => H+ [mitochondria] + Pi [mitochondria]
   Genes: SLC25A3
   Evidence: PMID 14598172, 18406340, 2670944, 8132483

1978. MAR05222
   mitoApo-[ACP] [cytosol] => mitoApo-[ACP] [mitochondria] Closed in the default model.

1979. MAR05225
   STAR [mitochondria] => STAR [cytosol] Closed in the default model.

1980. MAR05224
   STAR [cytosol] => STAR [lysosome] Closed in the default model.

1981. MAR05304
   dTMP [cytosol] => dTMP [mitochondria]
   Evidence: PMID 17124168 Closed in the default model.

1982. MAR05361
   propanoyl-CoA [cytosol] <=> propanoyl-CoA [mitochondria]

1983. MAR06328
   ADP [cytosol] + ATP [mitochondria] <=> ADP [mitochondria] + ATP [cytosol]
   Genes: SLC25A5 or SLC25A4 or SLC25A6
   Evidence: PMID 1459, 18406340, 8132483, 14598172

1984. MAR06338
   ATP [mitochondria] + dATP [cytosol] => ATP [cytosol] + dATP [mitochondria]
   Genes: SLC25A19
   Evidence: PMID 14598172

1985. MAR06339
   ATP [mitochondria] + dGTP [cytosol] => ATP [cytosol] + dGTP [mitochondria]
   Genes: SLC25A19
   Evidence: PMID 14598172 Closed in the default model.

1986. MAR06340
   ATP [mitochondria] + dUTP [cytosol] => ATP [cytosol] + dUTP [mitochondria]
   Genes: SLC25A19
   Evidence: PMID 14598172 Closed in the default model.

1987. MAR06341
   ADP [mitochondria] + dATP [cytosol] => ADP [cytosol] + dATP [mitochondria]
   Genes: SLC25A19
   Evidence: PMID 14598172 Closed in the default model.

1988. MAR06342
   ADP [mitochondria] + dGTP [cytosol] => ADP [cytosol] + dGTP [mitochondria]
   Genes: SLC25A19
   Evidence: PMID 14598172 Closed in the default model.

1989. MAR06343
   ADP [mitochondria] + dUTP [cytosol] => ADP [cytosol] + dUTP [mitochondria]
   Genes: SLC25A19
   Evidence: PMID 14598172 Closed in the default model.

1990. MAR06438
   3-carboxy-alpha-chromanol [cytosol] <=> 3-carboxy-alpha-chromanol [mitochondria]

1991. MAR06454
   gamma-carboxyethyl-hydroxychroman [mitochondria] => gamma-carboxyethyl-hydroxychroman [cytosol]

1992. MAR06469
   13-carboxy-gamma-tocopherol [cytosol] => 13-carboxy-gamma-tocopherol [mitochondria]

1993. MAR06513
   FAD [mitochondria] + FADH2 [cytosol] <=> FAD [cytosol] + FADH2 [mitochondria]

1994. MAR06517
   hydrogen-cyanide [cytosol] => hydrogen-cyanide [mitochondria] Closed in the default model.

1995. MAR06890
   4-hydroxybenzoate [cytosol] <=> 4-hydroxybenzoate [mitochondria]

1996. MAR06902
   all-trans-decaprenyl-diphosphate [cytosol] <=> all-trans-decaprenyl-diphosphate [mitochondria]

1997. MAR07638
   H+ [cytosol] => H+ [mitochondria]
   Genes: SLC25A14 or UCP1 or SLC25A27 or UCP3 or UCP2 Closed in the default model.

1998. MAR07708
   glyoxalate [cytosol] => glyoxalate [mitochondria] Closed in the default model.

1999. MAR07757
   succinyl-CoA [cytosol] + H+ [inner mitochondria] => H+ [mitochondria] + succinyl-CoA [mitochondria]
   Genes: DBI

2000. MAR07769
   SAH [cytosol] + SAM [mitochondria] <=> SAH [mitochondria] + SAM [cytosol]
   Genes: SLC25A26
   Evidence: PMID 14674884

2001. MAR07833
   ATP [mitochondria] + dTTP [cytosol] => ATP [cytosol] + dTTP [mitochondria]
   Genes: SLC25A19 Closed in the default model.

2002. MAR07834
   ADP [mitochondria] + dTTP [cytosol] => ADP [cytosol] + dTTP [mitochondria]
   Genes: SLC25A19 Closed in the default model.

2003. MAR07845
   ADP [mitochondria] + dCTP [cytosol] => ADP [cytosol] + dCTP [mitochondria]
   Genes: SLC25A19 Closed in the default model.

2004. MAR07846
   ATP [mitochondria] + dCTP [cytosol] => ATP [cytosol] + dCTP [mitochondria]
   Genes: SLC25A19 Closed in the default model.

2005. MAR07914
   10-formyl-THF-glu(5) [mitochondria] => 10-formyl-THF-glu(5) [cytosol] Closed in the default model.

2006. MAR07915
   10-formyl-THF-glu(5) [cytosol] => 10-formyl-THF-glu(5) [lysosome] Closed in the default model.

2007. MAR07917
   10-formyl-THF-glu(6) [mitochondria] => 10-formyl-THF-glu(6) [cytosol] Closed in the default model.

2008. MAR07918
   10-formyl-THF-glu(6) [cytosol] => 10-formyl-THF-glu(6) [lysosome] Closed in the default model.

2009. MAR07923
   10-formyl-THF-glu(7) [mitochondria] => 10-formyl-THF-glu(7) [cytosol]

2010. MAR07924
   10-formyl-THF-glu(7) [cytosol] => 10-formyl-THF-glu(7) [lysosome]

2011. MAR07995
   vitamin D2 [cytosol] <=> vitamin D2 [mitochondria]

2012. MAR07998
   25-hydroxyvitamin D2 [cytosol] <=> 25-hydroxyvitamin D2 [mitochondria]

2013. MAR08000
   (24R)-24,25-dihydroxycalciol [mitochondria] => (24R)-24,25-dihydroxycalciol [cytosol] Closed in the default model.

2014. MAR08007
   (24R)-24,25-dihydroxycalciol [cytosol] => (24R)-24,25-dihydroxycalciol [extracellular] Closed in the default model.

2015. MAR08001
   24R,25-dihyoxyvitamin D2 [mitochondria] => 24R,25-dihyoxyvitamin D2 [cytosol] Closed in the default model.

2016. MAR08002
   24R,25-dihyoxyvitamin D2 [cytosol] => 24R,25-dihyoxyvitamin D2 [extracellular] Closed in the default model.

2017. MAR08009
   calcidiol [cytosol] => calcidiol [mitochondria] Closed in the default model.

2018. MAR08089
   L-3-amino-isobutanoate [mitochondria] => L-3-amino-isobutanoate [cytosol]
   Genes: ABAT

2019. MAR08090
   L-3-amino-isobutanoate [cytosol] => L-3-amino-isobutanoate [extracellular] Closed in the default model.

2020. 3-Amino-Isobutyrate Transport, Sodium Symport (MAR11571)
   L-3-amino-isobutanoate [extracellular] + 2 Na+ [extracellular] <=> L-3-amino-isobutanoate [cytosol] + 2 Na+ [cytosol]
   Evidence: PMID 21501141, 15058382, 18195088

2021. 3-Amino-Isobutyrate Transport, Proton Symport (MAR11646)
   H+ [extracellular] + L-3-amino-isobutanoate [extracellular] => H+ [cytosol] + L-3-amino-isobutanoate [cytosol]
   Evidence: PMID 21501141, 15058382, 18195088 Closed in the default model.

2022. MAR08120
   pentaglutamyl-folate(THF) [mitochondria] => pentaglutamyl-folate(THF) [cytosol] Closed in the default model.

2023. MAR08119
   pentaglutamyl-folate(THF) [cytosol] => pentaglutamyl-folate(THF) [lysosome] Closed in the default model.

2024. MAR08122
   hexaglutamyl-folate(DHF) [mitochondria] => hexaglutamyl-folate(DHF) [cytosol] Closed in the default model.

2025. MAR08121
   hexaglutamyl-folate(DHF) [cytosol] => hexaglutamyl-folate(DHF) [lysosome] Closed in the default model.

2026. MAR08124
   hexaglutamyl-folate(THF) [mitochondria] => hexaglutamyl-folate(THF) [cytosol] Closed in the default model.

2027. MAR08123
   hexaglutamyl-folate(THF) [cytosol] => hexaglutamyl-folate(THF) [lysosome] Closed in the default model.

2028. MAR08126
   heptaglutamyl-folate(DHF) [mitochondria] => heptaglutamyl-folate(DHF) [cytosol]

2029. MAR08125
   heptaglutamyl-folate(DHF) [cytosol] => heptaglutamyl-folate(DHF) [lysosome]

2030. MAR08128
   heptaglutamyl-folate(THF) [mitochondria] => heptaglutamyl-folate(THF) [cytosol]

2031. MAR08127
   heptaglutamyl-folate(THF) [cytosol] => heptaglutamyl-folate(THF) [lysosome]

2032. MAR08356
   acetaldehyde [cytosol] => acetaldehyde [mitochondria] Closed in the default model.

2033. MAR08411
   O2- [cytosol] <=> O2- [mitochondria]

2034. MAR08505
   lactaldehyde [cytosol] => lactaldehyde [mitochondria] Closed in the default model.

2035. MAR08510
   (R)-S-lactoylglutathione [cytosol] => (R)-S-lactoylglutathione [mitochondria] Closed in the default model.

2036. MAR08562
   indole-3-acetaldehyde [cytosol] => indole-3-acetaldehyde [mitochondria] Closed in the default model.

2037. MAR08614
   cob(II)alamin [cytosol] => cob(II)alamin [mitochondria]
   Genes: MMAA

2038. MAR08627
   N-acetyl-L-aspartate [mitochondria] => N-acetyl-L-aspartate [cytosol] Closed in the default model.

2039. Transport of N-Acetyl-L-Aspartate (MAR10390)
   3 Na+ [cytosol] + N-acetyl-L-aspartate [cytosol] => 3 Na+ [extracellular] + N-acetyl-L-aspartate [extracellular]
   Evidence: PMID 15836629 Closed in the default model.

2040. MAR08680
   corticosterone [cytosol] => corticosterone [mitochondria] Closed in the default model.

2041. MAR08776
   hydroxypyruvate [cytosol] => hydroxypyruvate [mitochondria] Closed in the default model.

2042. MAR08848
   thiocyanate [mitochondria] => thiocyanate [cytosol] Closed in the default model.

2043. MAR06514
   thiocyanate [cytosol] <=> thiocyanate [extracellular]

2044. MAR09174
   itaconate [cytosol] => itaconate [mitochondria] Closed in the default model.

2045. MAR09194
   agmatine [cytosol] => agmatine [mitochondria] Closed in the default model.

2046. MAR09675
   glycolate [mitochondria] => glycolate [cytosol] Closed in the default model.

2047. MAR07705
   glycolate [cytosol] => glycolate [peroxisome] Closed in the default model.

2048. Diffusion of Glycolate (MAR10360)
   glycolate [cytosol] <=> glycolate [extracellular]

2049. MAR09676
   indoleacetate [mitochondria] => indoleacetate [cytosol] Closed in the default model.

2050. Transport of Indole-3-Acetate (MAR10378)
   indoleacetate [cytosol] <=> indoleacetate [extracellular]

2051. MAR09677
   L-1-pyrroline-3-hydroxy-5-carboxylate [mitochondria] => L-1-pyrroline-3-hydroxy-5-carboxylate [cytosol] Closed in the default model.

2052. MAR01135
   20-COOH-LTB4 [cytosol] <=> 20-COOH-LTB4 [peroxisome]

2053. MAR01144
   5-oxo-6-trans-LTB4 [cytosol] <=> 5-oxo-6-trans-LTB4 [peroxisome]

2054. MAR01172
   3-oxo-10(R)-hydroxy-octadeca-(6E,8E,12Z)-trienoate [cytosol] <=> 3-oxo-10(R)-hydroxy-octadeca-(6E,8E,12Z)-trienoate [peroxisome]

2055. MAR01188
   5-oxo-(6E)-12-epi-LTB4 [cytosol] <=> 5-oxo-(6E)-12-epi-LTB4 [peroxisome]

2056. MAR01214
   3-oxo-10(S)-hydroxy-octadeca-(6E,8E,12Z)-trienoate [cytosol] <=> 3-oxo-10(S)-hydroxy-octadeca-(6E,8E,12Z)-trienoate [peroxisome]

2057. MAR01242
   20-COOH-10,11-dihydro-LTB4 [cytosol] => 20-COOH-10,11-dihydro-LTB4 [peroxisome] Closed in the default model.

2058. MAR01268
   10,11-dihydro-LTB4-CoA [cytosol] => 10,11-dihydro-LTB4-CoA [peroxisome] Closed in the default model.

2059. MAR01283
   10,11-dihydro-12-epi-LTB4 [cytosol] <=> 10,11-dihydro-12-epi-LTB4 [peroxisome]

2060. MAR01443
   (R)-mevalonate [cytosol] <=> (R)-mevalonate [peroxisome]
   Genes: SLC16A1
   Evidence: PMID 17180682

2061. MAR02067
   estrone-2,3-quinone [cytosol] => estrone-2,3-quinone [peroxisome] Closed in the default model.

2062. MAR02082
   estrone-3,4-quinone [cytosol] => estrone-3,4-quinone [peroxisome] Closed in the default model.

2063. MAR02093
   17beta-estradiol-3,4-quinone [cytosol] => 17beta-estradiol-3,4-quinone [peroxisome] Closed in the default model.

2064. MAR02104
   17beta-estradiol-2,3-quinone [cytosol] => 17beta-estradiol-2,3-quinone [peroxisome] Closed in the default model.

2065. MAR02407
   (6Z,9Z,12Z,15Z,18Z)-tetracosapentaenoyl-CoA [cytosol] <=> (6Z,9Z,12Z,15Z,18Z)-tetracosapentaenoyl-CoA [peroxisome]
   Genes: ABCD1

2066. MAR02509
   (6Z,9Z,12Z,15Z,18Z,21Z)-tetracosahexaenoyl-CoA [cytosol] <=> (6Z,9Z,12Z,15Z,18Z,21Z)-tetracosahexaenoyl-CoA [peroxisome]
   Genes: ABCD1

2067. MAR02547
   5-oxo-EPE [cytosol] <=> 5-oxo-EPE [peroxisome]

2068. MAR03008
   ATP [cytosol] + H2O [cytosol] + propanoyl-CoA [cytosol] => ADP [cytosol] + H+ [cytosol] + Pi [cytosol] + propanoyl-CoA [peroxisome]
   Genes: IDH3G or PDZD4 or ABCD1 or SLC6A8 or PNCK or DUSP9 or SSR4 or SRPK3 or BCAP31 or PLXNB3 or L1CAM
   Evidence: PMID 18619829 Closed in the default model.

2069. MAR03017
   (13Z)-eicosenoyl-CoA [cytosol] + ATP [cytosol] + H2O [cytosol] => (13Z)-eicosenoyl-CoA [peroxisome] + ADP [cytosol] + H+ [cytosol] + Pi [cytosol]
   Genes: IDH3G or PDZD4 or ABCD1 or SLC6A8 or PNCK or DUSP9 or SSR4 or SRPK3 or BCAP31 or PLXNB3 or L1CAM
   Evidence: PMID 18619829

2070. MAR03018
   tricosanoyl-CoA [cytosol] => tricosanoyl-CoA [peroxisome]
   Genes: ABCD1 Closed in the default model.

2071. MAR03020
   (15Z)-tetracosenoyl-CoA [cytosol] => (15Z)-tetracosenoyl-CoA [peroxisome]
   Genes: ABCD1

2072. MAR03021
   12,15,18,21-tetracosatetraenoyl-CoA [cytosol] => 12,15,18,21-tetracosatetraenoyl-CoA [peroxisome]
   Genes: ABCD1 Closed in the default model.

2073. MAR03022
   hexacosanoyl-CoA [cytosol] <=> hexacosanoyl-CoA [peroxisome]
   Genes: ABCD1
   Evidence: PMID 18757502

2074. MAR03023
   hexacosenoyl-CoA [cytosol] => hexacosenoyl-CoA [peroxisome]
   Genes: ABCD1

2075. MAR03024
   (9Z,12Z,15Z,18Z,21Z)-tetracosapentaenoyl-CoA [cytosol] => (9Z,12Z,15Z,18Z,21Z)-tetracosapentaenoyl-CoA [peroxisome]
   Genes: ABCD1 Closed in the default model.

2076. MAR03025
   (9Z,12Z,15Z,18Z)-tetracosatetraenoyl-CoA [cytosol] => (9Z,12Z,15Z,18Z)-tetracosatetraenoyl-CoA [peroxisome]
   Genes: ABCD1 Closed in the default model.

2077. MAR03473
   AMP [peroxisome] + ATP [cytosol] => AMP [cytosol] + ATP [peroxisome]
   Genes: SLC25A17
   Evidence: PMID 16756494, 9874197, 12445829, 14598172, 18406340, 9759482

2078. MAR03947
   H2O2 [cytosol] <=> H2O2 [peroxisome]

2079. MAR03948
   isopentenyl-pPP [cytosol] <=> isopentenyl-pPP [peroxisome]

2080. MAR04469
   hydroxypyruvate [cytosol] => hydroxypyruvate [peroxisome] Closed in the default model.

2081. MAR04890
   H2O [cytosol] => H2O [peroxisome]
   Evidence: PMID 3888072, 4684694 Closed in the default model.

2082. MAR04900
   O2 [cytosol] <=> O2 [peroxisome]

2083. MAR04908
   ADP [cytosol] + ATP [peroxisome] <=> ADP [peroxisome] + ATP [cytosol]
   Genes: NME1-NME2 or NME3 or NME4 or NME5 or NME7 or AK9 or NME6 or NME1 or NME2
   Evidence: PMID 1459, 18406340, 8132483, 14598172

2084. MAR04915
   CoA [cytosol] <=> CoA [peroxisome]
   Evidence: PMID 14598172

2085. MAR04924
   CO2 [cytosol] <=> CO2 [peroxisome]
   Evidence: PMID 3888072, 911815

2086. MAR04945
   formyl-CoA [cytosol] <=> formyl-CoA [peroxisome]
   Evidence: PMID 11300510, 16171773, 18288723, 3768436, 911815

2087. MAR05344
   H+ [cytosol] + Pi [cytosol] => H+ [peroxisome] + Pi [peroxisome]
   Evidence: PMID 8691743 Closed in the default model.

2088. MAR05346
   PPi [cytosol] <=> PPi [peroxisome]
   Evidence: PMID 3031070, 6253473

2089. MAR05362
   propanoyl-CoA [cytosol] => propanoyl-CoA [peroxisome] Closed in the default model.

2090. MAR05453
   Na+ [cytosol] => Na+ [peroxisome] Closed in the default model.

2091. MAR07590
   acylglycerone-phosphate [cytosol] <=> acylglycerone-phosphate [peroxisome]

2092. MAR07596
   alkyl-glycerone-3-phosphate [cytosol] <=> alkyl-glycerone-3-phosphate [peroxisome]

2093. MAR07707
   glyoxalate [cytosol] <=> glyoxalate [peroxisome]

2094. MAR07771
   NAD+ [peroxisome] => NAD+ [cytosol] Closed in the default model.

2095. MAR07775
   NADH [cytosol] => NADH [peroxisome] Closed in the default model.

2096. MAR07777
   NADP+ [peroxisome] => NADP+ [cytosol]

2097. MAR07779
   NADPH [cytosol] => NADPH [peroxisome]

2098. MAR07782
   ADP [cytosol] => ADP [peroxisome] Closed in the default model.

2099. MAR07783
   AMP [cytosol] => AMP [peroxisome] Closed in the default model.

2100. MAR07785
   ATP [cytosol] => ATP [peroxisome] Closed in the default model.

2101. MAR07788
   FADH2 [cytosol] => FADH2 [peroxisome] Closed in the default model.

2102. MAR07790
   FAD [cytosol] => FAD [peroxisome] Closed in the default model.

2103. MAR08020
   1-piperideine-6-carboxylate [cytosol] => 1-piperideine-6-carboxylate [peroxisome] Closed in the default model.

2104. MAR08359
   acetaldehyde [cytosol] <=> acetaldehyde [peroxisome]

2105. MAR08414
   O2- [cytosol] <=> O2- [peroxisome]

2106. MAR08754
   hypoxanthine [cytosol] => hypoxanthine [peroxisome] Closed in the default model.

2107. MAR08756
   ethanol [cytosol] <=> ethanol [peroxisome]

2108. MAR08860
   urate [peroxisome] => urate [cytosol] Closed in the default model.

2109. MAR08926
   NH3 [cytosol] <=> NH3 [peroxisome]

2110. MAR09181
   D-arginine [cytosol] <=> D-arginine [peroxisome]

2111. MAR09679
   acetate [peroxisome] => acetate [cytosol] Closed in the default model.

2112. MAR09680
   OAA [peroxisome] <=> OAA [cytosol]

2113. Transport of Oxaloacetate, Proton Symport (MAR10392)
   H+ [cytosol] + OAA [cytosol] => H+ [extracellular] + OAA [extracellular]
   Evidence: PMID 10722937 Closed in the default model.

2114. MAR01090
   acetyl-CoA [cytosol] <=> acetyl-CoA [nucleus]

2115. MAR01095
   H+ [cytosol] <=> H+ [nucleus]

2116. MAR04274
   deamido-NAD [cytosol] => deamido-NAD [nucleus] Closed in the default model.

2117. MAR04277
   NH3 [cytosol] => NH3 [nucleus] Closed in the default model.

2118. MAR04535
   CMP-N-acetylneuraminate [cytosol] <=> CMP-N-acetylneuraminate [nucleus]
   Genes: SLC35A1

2119. MAR04893
   H2O [cytosol] <=> H2O [nucleus]

2120. MAR04904
   O2 [cytosol] <=> O2 [nucleus]

2121. MAR04916
   CoA [cytosol] <=> CoA [nucleus]
   Evidence: PMID 14598172

2122. MAR05422
   PPi [cytosol] <=> PPi [nucleus]

2123. MAR05423
   CTP [cytosol] <=> CTP [nucleus]

2124. MAR06617
   thioredoxin [cytosol] <=> thioredoxin [nucleus]

2125. MAR06619
   oxidized thioredoxin [cytosol] <=> oxidized thioredoxin [nucleus]

2126. MAR07653
   5-pp-inspP5 [cytosol] => 5-pp-inspP5 [nucleus] Closed in the default model.

2127. MAR07664
   biocytin [cytosol] => biocytin [nucleus] Closed in the default model.

2128. MAR07712
   AMP [cytosol] => AMP [nucleus] Closed in the default model.

2129. MAR07763
   H2O2 [cytosol] <=> H2O2 [nucleus]

2130. MAR07764
   Pi [cytosol] <=> Pi [nucleus]

2131. MAR07765
   SAM [cytosol] <=> SAM [nucleus]

2132. MAR07767
   SAH [cytosol] <=> SAH [nucleus]

2133. MAR07773
   NAD+ [cytosol] => NAD+ [nucleus] Closed in the default model.

2134. MAR07786
   ATP [cytosol] => ATP [nucleus] Closed in the default model.

2135. MAR07792
   GTP [cytosol] => GTP [nucleus] Closed in the default model.

2136. MAR07795
   ITP [cytosol] => ITP [nucleus] Closed in the default model.

2137. MAR07796
   UTP [cytosol] <=> UTP [nucleus]
   Genes: (NUP160 and NUP133 and NUP37 and NUP98 and NUP107 and NUP43 and NUP85) or NUP50 or NUP188 or NUP93 or NUP88 or NUP155 or NUP153 or NUP214 or NUP210 or NUP42 or NUP54 or NUP58 or NUP210L or RANBP2 or NUP205 or NUP35 or NUP62CL or NUP62 or LENG9

2138. MAR07855
   dITP [cytosol] => dITP [nucleus] Closed in the default model.

2139. MAR07857
   dTTP [cytosol] => dTTP [nucleus] Closed in the default model.

2140. MAR07860
   dCTP [cytosol] <=> dCTP [nucleus]

2141. MAR07877
   dIDP [cytosol] => dIDP [nucleus] Closed in the default model.

2142. MAR08028
   [protein]-N6,N6,N6-trimethyl-L-lysine [nucleus] => [protein]-N6,N6,N6-trimethyl-L-lysine [endoplasmic reticulum]

2143. MAR08082
   cGMP [cytosol] => cGMP [nucleus] Closed in the default model.

2144. MAR08412
   O2- [cytosol] <=> O2- [nucleus]

2145. MAR08639
   DNA [cytosol] <=> DNA [nucleus]
   Genes: NUP160 and TPR and NDC1 and NUP133 and NUP37 and SEH1L and NUP50 and AAAS and NUP188 and RAE1 and NUP93 and NUP88 and NUP98 and NUP107 and NUP155 and GLE1 and NUP43 and NUP153 and NUP85 and NUP214 and NUP210 and NUP42 and NUP54 and NUP58 and RANBP2 and AHCTF1 and NUP205 and SEC13 and DDX19B and NUP35 and POM121 and NUP62

2146. MAR08789
   nicotinamide D-ribonucleotide [cytosol] => nicotinamide D-ribonucleotide [nucleus] Closed in the default model.

2147. MAR08837
   phosphatidylinositol-4,5-bisphosphate [cytosol] => phosphatidylinositol-4,5-bisphosphate [nucleus] Closed in the default model.

2148. MAR08838
   1-phosphatidyl-1D-myo-inositol-4-phosphate [cytosol] => 1-phosphatidyl-1D-myo-inositol-4-phosphate [nucleus] Closed in the default model.

2149. MAR08839
   1D-myo-inositol-1,3,4,5,6-pentakisphosphate [cytosol] => 1D-myo-inositol-1,3,4,5,6-pentakisphosphate [nucleus] Closed in the default model.

2150. MAR08840
   1D-myo-inositol-1,3,4,6-tetrakisphosphate [cytosol] => 1D-myo-inositol-1,3,4,6-tetrakisphosphate [nucleus] Closed in the default model.

2151. MAR08841
   1D-myo-inositol-1,4-bisphosphate [cytosol] => 1D-myo-inositol-1,4-bisphosphate [nucleus] Closed in the default model.

2152. MAR08842
   inositol-1-phosphate [cytosol] => inositol-1-phosphate [nucleus] Closed in the default model.

2153. MAR08843
   myo-inositol-hexakisphosphate [cytosol] => myo-inositol-hexakisphosphate [nucleus] Closed in the default model.

2154. MAR08844
   1D-myo-inositol-bisdiphosphate-tetrakisphosphate [cytosol] => 1D-myo-inositol-bisdiphosphate-tetrakisphosphate [nucleus] Closed in the default model.

2155. MAR08845
   triphosphate [cytosol] => triphosphate [nucleus] Closed in the default model.

2156. MAR08909
   IDP [cytosol] => IDP [nucleus] Closed in the default model.

2157. MAR09673
   tetrahydrobiopterin [nucleus] => tetrahydrobiopterin [cytosol] Closed in the default model.

2158. Transport of 5,6,7,8-Tetrahydrobiopterin (MAR10489)
   tetrahydrobiopterin [cytosol] <=> tetrahydrobiopterin [extracellular]
   Evidence: PMID 24870542

2159. MAR09674
   1,2-diacylglycerol-LD-TAG pool [nucleus] => 1,2-diacylglycerol-LD-TAG pool [cytosol] Closed in the default model.

2160. Diacylglycerol Transport (MAR00142), EC 2.7.1.107
   1,2-diacylglycerol-LD-TAG pool [extracellular] <=> 1,2-diacylglycerol-LD-TAG pool [cytosol]

2161. MAR00791
   D-galactosyl-N-acylsphingosine [cytosol] => D-galactosyl-N-acylsphingosine [lysosome] Closed in the default model.

2162. MAR00796
   SM pool [cytosol] => SM pool [lysosome] Closed in the default model.

2163. MAR05249
   SM pool [lysosome] => SM pool [endoplasmic reticulum]

2164. MAR00771
   SM pool [cytosol] <=> SM pool [endoplasmic reticulum]

2165. MAR00798
   sphingosine [cytosol] <=> sphingosine [lysosome]

2166. MAR00802
   globotriaosylceramide [cytosol] <=> globotriaosylceramide [lysosome]

2167. MAR00831
   GM1 [cytosol] => GM1 [lysosome] Closed in the default model.

2168. MAR00913
   psychosine [cytosol] => psychosine [lysosome] Closed in the default model.

2169. MAR00929
   PAPS [cytosol] => PAPS [lysosome] Closed in the default model.

2170. MAR02087
   4-hydroxy-17beta-estradiol [cytosol] => 4-hydroxy-17beta-estradiol [lysosome] Closed in the default model.

2171. MAR02090
   17beta-estradiol-3,4-semiquinone [cytosol] => 17beta-estradiol-3,4-semiquinone [lysosome] Closed in the default model.

2172. MAR02101
   17beta-estradiol-2,3-semiquinone [cytosol] => 17beta-estradiol-2,3-semiquinone [lysosome] Closed in the default model.

2173. MAR03987
   chitobiose [extracellular] => chitobiose [lysosome]
   Evidence: PMID 17267599 Closed in the default model.

2174. MAR04887
   H2O [cytosol] => H2O [lysosome]
   Evidence: PMID 3888072, 4684694

2175. MAR04907
   ADP [lysosome] + ATP [cytosol] => ADP [cytosol] + ATP [lysosome]
   Genes: NME1-NME2 or NME3 or NME4 or NME5 or NME7 or AK9 or NME6 or NME1 or NME2
   Evidence: PMID 1459, 18406340, 8132483, 14598172

2176. MAR04962
   N-acetylglucosamine [lysosome] => N-acetylglucosamine [cytosol]
   Evidence: PMID 3988731, 6706970, 7050120

2177. MAR04960
   N-acetylglucosamine [cytosol] => N-acetylglucosamine [endoplasmic reticulum]
   Evidence: PMID 3988731, 6706970, 7050120 Closed in the default model.

2178. MAR05047
   Pi [lysosome] => Pi [cytosol]
   Genes: SLC25A19
   Evidence: PMID 8691743

2179. MAR05048
   arginine [lysosome] => arginine [cytosol]
   Genes: SLC36A1
   Evidence: PMID 17466261, 7718542, 10049700, 10072483, 10391915, 10574970, 11004451, 11311135, 11389679, 11557028, 11564694, 11742812, 11827462, 12117417, 12824232, 14574404, 14770310, 7690540, 9751058, 9759917, 12883891, 16288981, 1904693, 4424190, 6432599, 9868191, 15465786, 16082501

2180. MAR05049
   asparagine [lysosome] => asparagine [cytosol]
   Genes: SLC36A1
   Evidence: PMID 11452978

2181. MAR05050
   aspartate [lysosome] => aspartate [cytosol]
   Genes: SLC36A1

2182. MAR05051
   cysteine [lysosome] => cysteine [cytosol]
   Genes: SLC36A1
   Evidence: PMID 911815

2183. MAR05052
   glutamine [lysosome] => glutamine [cytosol]
   Genes: SLC36A1
   Evidence: PMID 11311135, 11742806, 15280038, 16785209, 9829974

2184. MAR05053
   glycine [lysosome] => glycine [cytosol]
   Genes: SLC36A1
   Evidence: PMID 16171773, 911815 Closed in the default model.

2185. MAR05054
   histidine [lysosome] => histidine [cytosol]
   Genes: SLC36A1
   Evidence: PMID 14770310, 11004451, 15465786, 16082501, 17466261, 7718542, 10049700, 10072483, 10391915, 10574970, 11311135, 11389679, 11557028, 11564694, 11742812, 11827462, 12117417, 12824232, 14574404, 7690540, 9751058, 9759917, 12883891, 16288981, 1904693, 4424190, 6432599, 9868191 Closed in the default model.

2186. MAR05055
   leucine [lysosome] => leucine [cytosol]
   Genes: SLC36A1
   Evidence: PMID 911815, 12930836, 16288981

2187. MAR05056
   lysine [lysosome] => lysine [cytosol]
   Genes: SLC36A1
   Evidence: PMID 17466261, 7718542, 10049700, 10072483, 10391915, 10574970, 11004451, 11311135, 11389679, 11557028, 11564694, 11742812, 11827462, 12117417, 12824232, 14574404, 14770310, 7690540, 9751058, 9759917, 12883891, 16288981, 1904693, 4424190, 6432599, 9868191, 15465786, 16082501

2188. MAR05057
   methionine [lysosome] => methionine [cytosol]
   Genes: SLC36A1
   Evidence: PMID 12930836, 16288981, 911815, 10049700, 10574970, 11389679, 11557028, 11564694, 12824232, 14574404

2189. MAR05058
   phenylalanine [lysosome] => phenylalanine [cytosol]
   Genes: SLC36A1
   Evidence: PMID 10049700, 10574970, 11389679, 11557028, 11564694, 12824232, 14574404

2190. MAR05059
   proline [lysosome] => proline [cytosol]
   Genes: SLC36A1
   Evidence: PMID 11004451, 911815 Closed in the default model.

2191. MAR05060
   serine [lysosome] => serine [cytosol]
   Genes: SLC36A1
   Evidence: PMID 11004451, 911815

2192. MAR05061
   tryptophan [lysosome] => tryptophan [cytosol]
   Genes: SLC36A1

2193. MAR05062
   tyrosine [lysosome] => tyrosine [cytosol]
   Genes: OCA2 or SLC36A1
   Evidence: PMID 12930836, 16288981, 911815, 10049700, 10574970, 11389679, 11557028, 11564694, 12824232, 14574404

2194. MAR05063
   valine [lysosome] => valine [cytosol]
   Genes: SLC36A1

2195. MAR05064
   alanine [lysosome] => alanine [cytosol]
   Genes: SLC36A1
   Evidence: PMID 4684694, 911815 Closed in the default model.

2196. MAR05065
   isoleucine [lysosome] => isoleucine [cytosol]
   Genes: SLC36A1
   Evidence: PMID 11004451, 11078698, 11311135, 11742806, 16785209, 911815

2197. MAR05066
   threonine [lysosome] => threonine [cytosol]
   Genes: SLC36A1
   Evidence: PMID 911815

2198. MAR05067
   glutamate [lysosome] => glutamate [cytosol]
   Genes: SLC36A1

2199. MAR05226
   GM2A [cytosol] => GM2A [lysosome] Closed in the default model.

2200. MAR05228
   apocytochrome-C [cytosol] => apocytochrome-C [lysosome] Closed in the default model.

2201. MAR05230
   LPL [cytosol] => LPL [lysosome] Closed in the default model.